One subsystem of KBase model GCF_000022085.1, a genome-scale metabolic model of Methylobacterium nodulans ORS 2060: 9 reactions and 16 genes.
The model file names no subsystems; reactions are grouped by the subsystem or pathway that their identifiers have in BiGG, VMH, KEGG or MetaCyc, so a group may be only a fragment of its pathway.

- NADP + (S)-3-Hydroxybutyryl-CoA <=> NADPH + H+ + Acetoacetyl-CoA in the cytosol. (S)-3-Hydroxybutanoyl-CoA:NADP+ oxidoreductase (EC 1.1.1.157), encoded by MNOD_RS02270.
- NADH + O2 + H+ + Benzoate => NAD + cis-1,2-dihydroxybenzoate in the cytosol. benzoate 1,2-dioxygenase (EC 1.14.12.10), encoded by MNOD_RS11390 or MNOD_RS11385.
- NAD + cis-1,2-dihydroxybenzoate => NADH + CO2 + Catechol in the cytosol. (1R,6S)-1,6-dihydroxycyclohexa-2,4-diene-1-carboxylate:NAD+ oxidoreductase (decarboxylating) (EC 1.3.1.25), encoded by MNOD_RS11400.
- O2 + Catechol => 2 H+ + cis,cis-Muconate in the cytosol. Catechol:oxygen 1,2-oxidoreductase(decyclizing) (EC 1.13.11.1), encoded by MNOD_RS03640 and MNOD_RS11405 and MNOD_RS37985.
- O2 + Protocatechuate => 2 H+ + 3-Carboxy-cis,cis-muconate in the cytosol. Protocatechuate:oxygen 3,4-oxidoreductase (decyclizing) (EC 1.13.11.3), encoded by MNOD_RS10035 or MNOD_RS10040.
- 4-Carboxymuconolactone <=> H+ + 3-Carboxy-cis,cis-muconate in the cytosol. 2-Carboxy-2,5-dihydro-5-oxofuran-2-acetate lyase (decyclizing) (EC 5.5.1.2), encoded by MNOD_RS03675.
- H2O + 3-oxoadipate-enol-lactone => H+ + 3-Oxoadipate in the cytosol. 4-Carboxymethylbut-3-en-4-olide enol-lactonohydrolase (EC 3.1.1.24), encoded by MNOD_RS12970 and MNOD_RS32070 and MNOD_RS10020 and MNOD_RS28185.
- 2-Hydroxymuconate => 4-Oxalocrotonate in the cytosol. 4-oxalocrotonate tautomerase (EC 5.3.2.-, 5.3.2.6), encoded by MNOD_RS22105 and MNOD_RS03970.
- NADPH + O2 + H+ + Benzoate => NADP + cis-1,2-dihydroxybenzoate in the cytosol. rxn03898 (EC 1.14.12.10), encoded by MNOD_RS11390 or MNOD_RS11385.

Subsystem: Benzoate degradation